EMBL GEMs Parascardovia denticolens DSM 10105 JCM 12538: Glycine and Serine Metabolism
Organism: Parascardovia denticolens DSM 10105 JCM 12538
4 reactions and 3 genes.
The model file names no subsystems; reactions are grouped by the subsystem or pathway that their identifiers have in BiGG, VMH, KEGG or MetaCyc, so a group may be only a fragment of its pathway.

reaction | equation | compartment | EC | gene rule | PMID
Glycerate kinase | ATP + (R)-Glycerate => D-Glycerate 2-phosphate + ADP + H+ | cytosol | 2.7.1.31 | WP_006288568.1 | -
Phosphoserine phosphatase (L-serine) | H2O + O-Phospho-L-serine => Phosphate + L-Serine | cytosol | 3.1.3.3 | WP_006288834.1 | -
L-serine deaminase | L-Serine => Ammonium + Pyruvate | cytosol | 4.3.1.19 | WP_006288393.1 | -
Sarcosine oxidase | H2O + O2 + Sarcosine => Formaldehyde + Glycine + Hydrogen peroxide | cytosol | 1.5.3.1 | - | -